Cardiolipin Biosynthesis CL(a-13:0/18:0/21:0/i-21:0) (SMP0239637)

Organism: Homo sapiens
Category: Metabolite Pathway / Metabolic

Description:
Cardiolipin (CL) is an important component of the inner mitochondrial membrane where it constitutes about 20% of the total lipid composition. It is essential for the optimal function of numerous enzymes that are involved in mitochondrial energy metabolism (Wikipedia). Cardiolipin biosynthesis occurs mainly in the mitochondria, but there also exists an alternative synthesis route for CDP-diacylglycerol that takes place in the endoplasmic reticulum. This second route may supplement this pathway. All membrane-localized enzymes are coloured dark green in the image. First, dihydroxyacetone phosphate (or glycerone phosphate) from glycolysis is used by the cytosolic enzyme glycerol-3-phosphate dehydrogenase [NAD(+)] to synthesize sn-glycerol 3-phosphate. Second, the mitochondrial outer membrane enzyme glycerol-3-phosphate acyltransferase esterifies an acyl-group to the sn-1 position of sn-glycerol 3-phosphate to form 1-acyl-sn-glycerol 3-phosphate (lysophosphatidic acid or LPA). Third, the enzyme 1-acyl-sn-glycerol-3-phosphate acyltransferase converts LPA into phosphatidic acid (PA or 1,2-diacyl-sn-glycerol 3-phosphate) by esterifying an acyl-group to the sn-2 position of the glycerol backbone. PA is then transferred to the inner mitochondrial membrane to continue cardiolipin synthesis. Fourth, magnesium-dependent phosphatidate cytidylyltransferase catalyzes the conversion of PA into CDP-diacylglycerol. Fifth, CDP-diacylglycerol--glycerol-3-phosphate 3-phosphatidyltransferase synthesizes phosphatidylglycerophosphate (PGP). Sixth, phosphatidylglycerophosphatase and protein-tyrosine phosphatase dephosphorylates PGP to form phosphatidylglycerol (PG). Last, cardiolipin synthase catalyzes the synthesis of cardiolipin by transferring a phosphatidyl group from a second CDP-diacylglycerol to PG. It requires a divalent metal cation cofactor.

Reactions among these elements:
1. Dihydroxyacetone phosphate + NADH => Glycerol 3-phosphate + NAD; enzyme: Glycerol-3-phosphate dehydrogenase [NAD(+)], cytoplasmic (GPD1)
2. Anteisotridecanoyl-CoA + Glycerol 3-phosphate => Coenzyme A + LysoPA(a-13:0/0:0); enzyme: Glycerol-3-phosphate acyltransferase (GPAM)

Proteins:
Glycerol-3-phosphate dehydrogenase [NAD(+)], cytoplasmic (GPD1, P21695); 1-Acyl-sn-glycerol-3-phosphate acyltransferase epsilon (AGPAT5, Q9NUQ2); Phosphatidate cytidylyltransferase 2 (CDS2, O95674); CDP-diacylglycerol--glycerol-3-phosphate 3-phosphatidyltransferase, mitochondrial (PGS1, Q32NB8); Phosphatidylglycerophosphatase and protein-tyrosine phosphatase 1 (PTPMT1, Q8WUK0); Cardiolipin synthase (CRLS1, Q9UJA2); Glycerol-3-phosphate acyltransferase

Genes in the diagram:
GPAM

Metabolites:
Anteisotridecanoyl-CoA; Coenzyme A; Cytidine monophosphate; Cytidine triphosphate; Dihydroxyacetone phosphate; Glycerol 3-phosphate; Hydrogen Ion; LysoPA(a-13:0/0:0); NAD; NADH; PG(16:0/16:0); Phosphate; Pyrophosphate; Stearoyl-CoA; Water

References:
PMID 16678169, PMID 21173190, PMID 22409430, PMID 18238778, PMID 16460752, PMID 24549054, PMID 7772607, PMID 14702039, PMID 17974005